KBase model GCF_000009745.1: Taurine and hypotaurine metabolism
Organism: Vibrio vulnificus YJ016
3 reactions and 4 genes.
The model file names no subsystems; reactions are grouped by the subsystem or pathway that their identifiers have in BiGG, VMH, KEGG or MetaCyc, so a group may be only a fragment of its pathway.

1. ATP:acetate phosphotransferase (rxn00225_c0), EC 2.7.2.1, 2.7.2.15
   ATP + Acetate <-> ADP + Acetylphosphate  (cytosol)
   Genes: BJE04_RS10220 and BJE04_RS18885
   KEGG R00315

2. acetyl-CoA:phosphate acetyltransferase (rxn00173_c0), EC 2.3.1.8
   Phosphate + Acetyl-CoA <-> CoA + Acetylphosphate  (cytosol)
   Genes: BJE04_RS10225
   KEGG R00230

3. Taurine, 2-oxoglutarate:O2 oxidoreductase (sulfite-forming) (rxn03630_c0), EC 1.14.11.17
   O2 + 2-Oxoglutarate + Taurine -> CO2 + Succinate + Sulfite + Aminoacetaldehyde  (cytosol)
   Genes: BJE04_RS16870
   KEGG R05320

Genes: BJE04_RS10220, BJE04_RS18885, BJE04_RS10225, BJE04_RS16870